Valine, leucine and isoleucine degradation in an organism or community that the file does not name
Subsystem of Model Exported from COBRA Toolbox (emilpaulitz/PCM), a genome-scale metabolic model of an organism or community that the file does not name. It holds 16 reactions and 45 genes.

1. L-Leucine:2-oxoglutarate aminotransferase, EC 2.6.1.42
   alpha-Ketoglutarate, 2-Oxoglutarate + L-Leucine ⇌ Glutamate + 4-Methyl-2-oxopentanoate  (chloroplast)
   Genes: HHK36_009709

2. L-Valine:2-oxoglutarate aminotransferase, EC 2.6.1.42
   alpha-Ketoglutarate, 2-Oxoglutarate + L-Valine ⇌ Glutamate + 3-Methyl-2-oxobutanoate  (chloroplast)
   Genes: HHK36_009709

3. L-Isoleucine:2-oxoglutarate aminotransferase, EC 2.6.1.42
   alpha-Ketoglutarate, 2-Oxoglutarate + H+, proton + L-Isoleucine ⇌ Glutamate + (S)-3-Methyl-2-oxopentanoic acid  (chloroplast)
   Genes: HHK36_009709

4. rxn07434, EC 1.2.4.4
   ThPP, Thiamine pyrophosphate + (S)-3-Methyl-2-oxopentanoic acid → CO2, carbon dioxide + 2-Methyl-1-hydroxybutyl-ThPP  (chloroplast)
   Genes: lcl_JABCRI010000006.1_prot_KAF8404349.1_346
   Note: Evidence and GPR from Uniprot or BRENDA

5. rxn07430, EC 1.2.4.4
   ThPP, Thiamine pyrophosphate + 3-Methyl-2-oxobutanoate → CO2, carbon dioxide + 2-Methyl-1-hydroxypropyl-ThPP  (chloroplast)
   Genes: lcl_JABCRI010000006.1_prot_KAF8404349.1_346
   Note: Evidence and GPR from Uniprot or BRENDA

6. rxn07432, EC 1.2.4.4
   ThPP, Thiamine pyrophosphate + 4-Methyl-2-oxopentanoate → CO2, carbon dioxide + 3-Methyl-1-hydroxybutyl-ThPP  (chloroplast)
   Genes: lcl_JABCRI010000006.1_prot_KAF8404349.1_346
   Note: Evidence and GPR from Uniprot or BRENDA

7. enzyme N6-(dihydrolipoyl)lysine:NAD+ oxidoreductase, EC 1.8.1.4
   NAD+ + Enzyme N6-(dihydrolipoyl)lysine ⇌ NADH + H+, proton + Enzyme N6-(lipoyl)lysine  (chloroplast)
   Genes: (lcl_JABCRI010000001.1_prot_KAF8414095.1_2048 or lcl_JABCRI010000003.1_prot_KAF8409583.1_1039) and (lcl_JABCRI010000008.1_prot_KAF8401243.1_61 or lcl_JABCRI010000014.1_prot_KAF8394723.1_1013 or lcl_JABCRI010000020.1_prot_KAF8387622.1_54) and (lcl_JABCRI010000001.1_prot_KAF8412817.1_770 or lcl_JABCRI010000021.1_prot_KAF8380675.1_808) and (lcl_JABCRI010000009.1_prot_KAF8400987.1_878 or lcl_JABCRI010000019.1_prot_KAF8388829.1_174)

8. acetyl-CoA:acetyl-CoA C-acetyltransferase, EC 2.3.1.16, 2.3.1.9
   2 [FA0705] CoA 2:0 [Acetyl coenzyme A] + 4 H+, proton ⇌ CoA + Acetoacetyl-CoA  (chloroplast)
   Genes: lcl_JABCRI010000017.1_prot_KAF8391683.1_876
   Note: Evidence and GPR from Uniprot or BRENDA

9. acetyl-CoA:acetoacetyl-CoA C-acetyltransferase (thioester-hydrolysing, carboxymethyl-forming), EC 2.3.3.10
   H2O, water + [FA0705] CoA 2:0 [Acetyl coenzyme A] + Acetoacetyl-CoA → CoA + (S)-3-Hydroxy-3-methylglutaryl-CoA  (chloroplast)
   Genes: Potri.003G120300 or Potri.001G111700 or Potri.003G120400
   Note: Evidence and GPR from Uniprot or BRENDA

10. (S)-3-hydroxy-3-methylglutaryl-CoA hydro-lyase (trans-3-methylglutaconyl-CoA-forming), EC 4.2.1.18
   (S)-3-Hydroxy-3-methylglutaryl-CoA → H2O, water + 3-Methylglutaconyl-CoA  (chloroplast)
   Genes: Potri.001G153300 or Potri.003G080800
   Note: Evidence and GPR from Uniprot or BRENDA

11. (S)-3-hydroxyisobutyryl-CoA hydro-lyase, EC 4.2.1.17
   H2O, water + 2-Methylprop-2-enoyl-CoA ⇌ (S)-3-Hydroxyisobutyryl-CoA  (chloroplast)
   Genes: Naga_100220g12 or Naga_100034g21 or Naga_100466g3 or Naga_100113g7 or Naga_100196g7 or Naga_100268g10 or Naga_100001g38 or Naga_100006g36 or Naga_100006g32
   Note: Evidence and GPR from Uniprot or BRENDA

12. (S)-3-hydroxyisobutyryl-CoA hydrolase, EC 3.1.2.4
   H2O, water + (S)-3-Hydroxyisobutyryl-CoA → CoA + 4 H+, proton + (S)-3-Hydroxyisobutyrate  (chloroplast)
   Genes: Potri.006G264200 or Potri.010G170200 or Potri.006G277300 or Potri.018G018800 or Potri.T131000 or Potri.018G004100 or Potri.T151600 or Potri.002G057700 or Potri.001G156900 or Potri.018G004200 or Potri.006G264250 or Potri.014G057400 or Potri.014G179000 or Potri.006G155700
   Note: Evidence and GPR from Uniprot or BRENDA

13. (2S,3S)-3-hydroxy-2-methylbutanoyl-CoA hydro-liase, EC 4.2.1.17
   (2S,3S)-3-Hydroxy-2-methylbutanoyl-CoA ⇌ H2O, water + 2-Methylbut-2-enoyl-CoA  (chloroplast)
   Genes: Naga_100220g12 or Naga_100034g21 or Naga_100466g3 or Naga_100113g7 or Naga_100196g7 or Naga_100268g10 or Naga_100001g38 or Naga_100006g36 or Naga_100006g32
   Note: Evidence and GPR from Uniprot or BRENDA

14. (S)-3-hydroxy-3-methylglutaryl-CoA acetoacetate-lyase (acetyl-CoA-forming), EC 4.1.3.4
   (S)-3-Hydroxy-3-methylglutaryl-CoA → [FA0705] CoA 2:0 [Acetyl coenzyme A] + 4 H+, proton + Acetoacetate  (chloroplast)
   Genes: Potri.001G274100 or Potri.009G068600 or Potri.006G036800 or Potri.016G035100
   Note: Evidence and GPR from Uniprot or BRENDA

15. acetyl-CoA:propanoyl-CoA 2-C-acetyltransferase;, EC 2.3.1.16, 2.3.1.9
   [FA0705] CoA 2:0 [Acetyl coenzyme A] + Propanoyl-CoA ⇌ CoA + 2-Methylacetoacetyl-CoA  (chloroplast)
   Note: Evidence and GPR from Uniprot or BRENDA

16. methylmalonyl-CoA epimerase, EC 5.1.99.1
   (R)-Methylmalonyl-CoA → (S)-Methylmalonyl-CoA  (chloroplast)
   Genes: Potri.018G056200
   Note: Evidence and GPR from Uniprot or BRENDA